SRR9222398.asm1 (Gibbons-Lab/2021_microbiome_course_data): Polyprenyl Metabolism
Organism: an organism or community that the file does not name
6 reactions and 3 genes.
The model file names no subsystems; reactions are grouped by the subsystem or pathway that their identifiers have in BiGG, VMH, KEGG or MetaCyc, so a group may be only a fragment of its pathway.

reaction | equation | compartment | EC | gene rule | PMID
HMEDS | 2-C-methyl-D-erythritol 2,4-cyclodiphosphate + 2 Reduced ferredoxin -> 2 Oxidized ferredoxin + H2O + Hmbpp c | cytosol | - | k141_40_3 | -
HMEDR | 2 H+ + Hmbpp c + NADH -> H2O + Isopentenyl diphosphate + NAD+ | cytosol | - | k141_144_10 | -
Decaprenyl synthase | Farnesyl diphosphate + 7 Isopentenyl diphosphate -> All trans Decaprenyl diphosphate + 7 Diphosphate | cytosol | 2.5.1.91 | k141_40_7 | -
Undecaprenyl-diphosphate synthase | All trans Decaprenyl diphosphate + Isopentenyl diphosphate + H+ -> Diphosphate + Undecaprenyl diphosphate | cytosol | - | k141_40_7 | -
IPDPUDCT | Geranylgeranyl diphosphate + 7 Isopentenyl diphosphate + H+ -> 7 Diphosphate + Undecaprenyl diphosphate | cytosol | - | k141_40_7 | -
2C-methyl-D-erythritol 2,4 cyclodiphosphate dehydratase | 2-C-methyl-D-erythritol 2,4-cyclodiphosphate + H+ -> 1-hydroxy-2-methyl-2-(E)-butenyl 4-diphosphate + H2O | cytosol | - | k141_40_3 | -